Glycolysis/ Gluconeogenesis in Acinetobacter baumannii strain 509173.8
Subsystem of iCN718 strain model 509173.8, a genome-scale metabolic model of Acinetobacter baumannii strain 509173.8. It holds 17 reactions and 30 genes.

- D-Glucose (glc__bD_c) ⇌ D-Glucose (glc__D_c) in the cytosol. Aldose 1-epimerase (glucose), encoded by ABAYE2829.
- D-Glucose 1-phosphate ⇌ D-Glucose 6-phosphate in the cytosol. Phosphoglucomutase (EC 5.4.2.2, 5.4.2.5, 5.4.2.8), encoded by ABAYE2928 or ABAYE3800.
- D-Glucose 6-phosphate ⇌ Beta D glucose 6 phosphate C6H11O9P in the cytosol. Glucose 6 phosphate isomerase (EC 5.1.3.15, 5.3.1.9), encoded by ABAYE3801.
- Beta D glucose 6 phosphate C6H11O9P ⇌ D-Fructose 6-phosphate in the cytosol. Glucose 6 phosphate isomerase (EC 5.3.1.9), encoded by ABAYE3801.
- D-Glucose 6-phosphate ⇌ D-Fructose 6-phosphate in the cytosol. Glucose-6-phosphate isomerase (EC 5.3.1.9), encoded by ABAYE3801.
- D-Fructose 1,6-bisphosphate + H2O → D-Fructose 6-phosphate + Phosphate in the cytosol. Fructose-bisphosphatase (EC 3.1.3.11), encoded by ABAYE0899.
- D-Fructose 1,6-bisphosphate ⇌ Dihydroxyacetone phosphate + Glyceraldehyde 3-phosphate in the cytosol. Fructose-bisphosphate aldolase (EC 4.1.2.13), encoded by ABAYE2088.
- Dihydroxyacetone phosphate ⇌ Glyceraldehyde 3-phosphate in the cytosol. Triose-phosphate isomerase (EC 5.3.1.1), encoded by ABAYE3443.
- Glyceraldehyde 3-phosphate + NAD+ + Phosphate ⇌ 3-Phospho-D-glyceroyl phosphate + H+ + NADH in the cytosol. Glyceraldehyde-3-phosphate dehydrogenase (EC 1.2.1.12, 1.2.1.59), encoded by ABAYE0958.
- 3-Phospho-D-glycerate + ATP C10H12N5O13P3 ⇌ 3-Phospho-D-glyceroyl phosphate + ADP C10H12N5O10P2 in the cytosol. Phosphoglycerate kinase (EC 2.7.2.3), encoded by ABAYE2090.
- D-Glycerate 2-phosphate ⇌ 3-Phospho-D-glycerate in the cytosol. Phosphoglycerate mutase (EC 5.4.2.1, 5.4.2.11, 5.4.2.12), encoded by ABAYE3537.
- D-Glycerate 2-phosphate ⇌ H2O + Phosphoenolpyruvate in the cytosol. Enolase (EC 4.2.1.11), encoded by ABAYE1669.
- Ethanol + NAD+ ⇌ Acetaldehyde + H+ + NADH in the cytosol. Alcohol dehydrogenase (ethanol) (EC 1.1.1.1, 1.1.1.71), encoded by ABAYE0763 or ABAYE1463 or ABAYE1522 or ABAYE1861 or p2ABAYE0004 or p3ABAYE0020 or p3ABAYE0024.
- Acetaldehyde + H2O + NAD+ → Acetate + 2 H+ + NADH in the cytosol. Aldehyde dehydrogenase (acetaldehyde, NAD) (EC 1.2.1.3, 1.2.1.5), encoded by ABAYE1028 or ABAYE1460 or ABAYE2333 or ABAYE2837.
- Acetate + ATP C10H12N5O13P3 + CoA ⇌ Acetyl-CoA + AMP C10H12N5O7P + Diphosphate in the cytosol. Acetyl-CoA synthetase (EC 6.2.1.1), encoded by ABAYE0179 or ABAYE1413 or ABAYE3766.
- S-Acetyldihydrolipoamide + CoA ⇌ Acetyl-CoA + Dihydrolipoamide C8H17NOS2 in the cytosol. Pyruvate dehydrogenase (dihydrolipoamide) reversible (EC 2.3.1.12, 2.3.1.168), encoded by ABAYE0158 or ABAYE1946.
- Dihydrolipoamide C8H17NOS2 + NAD+ → H+ + Lipoamide C8H15NOS2 + NADH in the cytosol. Pyruvate dehydrogenase (dihydrolipoamide dehydrogenase) reversible (EC 1.8.1, 1.8.1.4), encoded by ABAYE0505 or ABAYE0782 or ABAYE1945.